One subsystem of Evidenced-Zma-Model_SEED_model (cropsinsilico/tissue-specific-FBA-models), a genome-scale metabolic model of Zea mays: 9 reactions and 7 genes.
The model file names no subsystems; reactions are grouped by the subsystem or pathway that their identifiers have in BiGG, VMH, KEGG or MetaCyc, so a group may be only a fragment of its pathway.

reaction | equation | compartment | EC | gene rule | PMID
RXN-4221 | delta5-Avenasterol ⇌ delta24-25-sitosterol | cytosol_0 | - | GRMZM2G057000_T01.CDS or GRMZM2G057000_T02.CDS or GRMZM2G057000_T05.CDS or GRMZM2G057000_T03.CDS or GRMZM2G057000_T04.CDS or GRMZM2G455658_T01.CDS | -
RXN-4224 | NADPH + delta24-25-sitosterol + H+ → NADP + Sitosterol | cytosol_0 | - | GRMZM2G057000_T01.CDS or GRMZM2G057000_T02.CDS or GRMZM2G057000_T05.CDS or GRMZM2G057000_T03.CDS or GRMZM2G057000_T04.CDS or GRMZM2G455658_T01.CDS | -
RXN-4243 | NADPH + H+ + O2 + Sitosterol → 2 H2O + NADP + Stigmasterol | cytosol_0 | 1.3.1.- | AC233853.1_FGT003.CDS | -
RXN-4221 | delta5-Avenasterol ⇌ delta24-25-sitosterol | endoplasmic_Reticulum_0 | - | GRMZM2G057000_T01.CDS or GRMZM2G057000_T02.CDS or GRMZM2G057000_T05.CDS or GRMZM2G057000_T03.CDS or GRMZM2G057000_T04.CDS or GRMZM2G455658_T01.CDS | -
RXN-4224 | NADPH + delta24-25-sitosterol + H+ ⇌ NADP + Sitosterol | endoplasmic_Reticulum_0 | - | GRMZM2G057000_T01.CDS or GRMZM2G057000_T02.CDS or GRMZM2G057000_T05.CDS or GRMZM2G057000_T03.CDS or GRMZM2G057000_T04.CDS or GRMZM2G455658_T01.CDS | -
RXN-4222 | 24-Methylenecholesterol ⇌ 24-methyldesmosterol | cytosol_0 | - | GRMZM2G057000_T01.CDS or GRMZM2G057000_T02.CDS or GRMZM2G057000_T05.CDS or GRMZM2G057000_T03.CDS or GRMZM2G057000_T04.CDS or GRMZM2G455658_T01.CDS | -
RXN-708 | NADPH + H+ + 24-methyldesmosterol → Campesterol + NADP | cytosol_0 | 1.3.-.- | GRMZM2G057000_T01.CDS or GRMZM2G057000_T02.CDS or GRMZM2G057000_T05.CDS or GRMZM2G057000_T03.CDS or GRMZM2G057000_T04.CDS or GRMZM2G455658_T01.CDS | -
RXN-4222 | 24-Methylenecholesterol ⇌ 24-methyldesmosterol | endoplasmic_Reticulum_0 | - | GRMZM2G057000_T01.CDS or GRMZM2G057000_T02.CDS or GRMZM2G057000_T05.CDS or GRMZM2G057000_T03.CDS or GRMZM2G057000_T04.CDS or GRMZM2G455658_T01.CDS | -
RXN-708 | NADPH + H+ + 24-methyldesmosterol → Campesterol + NADP | endoplasmic_Reticulum_0 | 1.3.-.- | GRMZM2G057000_T01.CDS or GRMZM2G057000_T02.CDS or GRMZM2G057000_T05.CDS or GRMZM2G057000_T03.CDS or GRMZM2G057000_T04.CDS or GRMZM2G455658_T01.CDS | -

Genes: GRMZM2G057000_T01.CDS, GRMZM2G057000_T02.CDS, GRMZM2G057000_T05.CDS, GRMZM2G057000_T03.CDS, GRMZM2G057000_T04.CDS, GRMZM2G455658_T01.CDS, AC233853.1_FGT003.CDS

Subsystem: plant sterol biosynthesis